Pentose and glucuronate interconversions in Lacticaseibacillus paracasei subsp. paracasei Lpp14
Subsystem of Lactobacillus paracasei subsp. paracasei Lpp14 (Tjmoutinho/Lactobacillus), a genome-scale metabolic model of Lacticaseibacillus paracasei subsp. paracasei Lpp14. It holds 8 reactions and 10 genes.
The model file names no subsystems; reactions are grouped by the subsystem or pathway that their identifiers have in BiGG, VMH, KEGG or MetaCyc, so a group may be only a fragment of its pathway.

1. L-ribulose-5-phosphate 4-epimerase (rxn04082_c), EC 5.1.3.4
   L-ribulose-5-phosphate ⇌ D-Xylulose5-phosphate  (cytosol)
   Genes: 1256204_._3_._peg_._123

2. ATP:D-ribulose 5-phosphotransferase (rxn01114_c), EC 2.7.1.16, 2.7.1.47
   ATP + D-Ribulose ⇌ ADP + H+ + D-Ribulose5-phosphate  (cytosol)
   Genes: 1256204_._3_._peg_._814

3. D-xylose aldose-ketose-isomerase (rxn01044_c), EC 5.3.1.5
   Xylose ⇌ D-Lyxulose  (cytosol)
   Genes: 1256204_._3_._peg_._1672 or 1256204_._3_._peg_._905

4. UTP:alpha-D-glucose-1-phosphate uridylyltransferase (rxn00213_c), EC 2.7.7.9
   UTP + Glucose-1-phosphate ⇌ PPi + UDP-glucose  (cytosol)
   Genes: 1256204_._3_._peg_._2288

5. L-ribulose-5-phosphate 3-epimerase (rxn02321_c), EC 5.-.-.-, 5.1.3.1, 5.1.3.22
   L-ribulose-5-phosphate ⇌ L-Xylulose 5-phosphate  (cytosol)
   Genes: 1256204_._3_._peg_._2387 or 1256204_._3_._peg_._356

6. L-Arabitol:NADP+ 1-oxidoreductase (rxn01291_c), EC 1.1.1.21
   NADP + L-Lyxitol ⇌ NADPH + H+ + L-Arabinose  (cytosol)
   Genes: 1256204_._3_._peg_._2059

7. L-Arabinose aldose-ketose-isomerase (rxn01292_c), EC 5.3.1.4
   L-Arabinose ⇌ L-Ribulose  (cytosol)
   Genes: 1256204_._3_._peg_._1403

8. L-xylulose 1-phosphate glycolaldehyde-lyase (glycerone-phosphate-forming) (rxn01308_c), EC 4.1.2.19
   L-Xylulose 1-phosphate ⇌ Glycerone-phosphate + Glycolaldehyde  (cytosol)
   Genes: 1256204_._3_._peg_._2496

Genes: 1256204_._3_._peg_._123, 1256204_._3_._peg_._814, 1256204_._3_._peg_._1403, 1256204_._3_._peg_._1672, 1256204_._3_._peg_._905, 1256204_._3_._peg_._2288, 1256204_._3_._peg_._2387, 1256204_._3_._peg_._356, 1256204_._3_._peg_._2059, 1256204_._3_._peg_._2496